A KEGG organism pathway
Organism: Xanthomonas campestris pv. campestris B100 (Prokaryotes > Bacteria > other Gammaproteobacteria > Xanthomonas) (part 8 of 9)
Derived from the reference map by orthology, which does not show that the pathway is active here.

[Further reactions]
  O-Succinyl-L-homoserine <=> 2-Oxobutanoate. O-Succinyl-L-homoserine + H2O <=> 2-Oxobutanoate + Succinate + Ammonia (R00999, EC 2.5.1.48). Catalysed by cystathionine gamma-synthase: xcc-b100_1298.
  O-Succinyl-L-homoserine <=> L-Homocysteine. O-Succinyl-L-homoserine + Hydrogen sulfide <=> L-Homocysteine + Succinate (R01288, EC 2.5.1.48). Catalysed by cystathionine gamma-synthase: xcc-b100_1298.
  Indole-3-acetaldehyde <=> Indole-3-acetate. Indole-3-acetaldehyde + NAD+ + H2O <=> Indole-3-acetate + NADH + H+ (R02678, EC 1.2.1.3). Catalysed by aldehyde dehydrogenase (NAD+): betB.
  (Indol-3-yl)acetamide <=> Indole-3-acetate. (Indol-3-yl)acetamide + H2O <=> Indole-3-acetate + Ammonia (R03096, EC 3.5.1.4). Catalysed by amidase: xcc-b100_3430.
  L-Formylkynurenine <=> Formylanthranilate. L-Formylkynurenine + H2O <=> Formylanthranilate + L-Alanine (R03936, EC 3.7.1.3). Catalysed by kynureninase: xcc-b100_2707.
  Anthranilate <=> L-Kynurenine. L-Kynurenine + H2O <=> Anthranilate + L-Alanine (R00987, EC 3.7.1.3). Catalysed by kynureninase: xcc-b100_2707.
  3-Hydroxyanthranilate <=> Cinnavalininate. 2 3-Hydroxyanthranilate + 4 Oxygen <=> Cinnavalininate + 2 Superoxide + 2 Hydrogen peroxide + 2 H+ (R02670, EC 1.11.1.21, 1.11.1.6). Catalysed by catalase: cat2 (xcc-b100_3235), xcc-b100_4094, cat3 (xcc-b100_4136); catalase-peroxidase: cat1.
  Nicotinate D-ribonucleotide <=> Nicotinate. Nicotinate D-ribonucleotide + Diphosphate + ADP + Orthophosphate <=> Nicotinate + 5-Phospho-alpha-D-ribose 1-diphosphate + ATP + H2O + H+ (R01724, EC 6.3.4.21). Catalysed by nicotinate phosphoribosyltransferase: pncB (xcc-b100_3674).
  Nicotinate D-ribonucleotide <=> Deamino-NAD+. Deamino-NAD+ + H2O <=> AMP + Nicotinate D-ribonucleotide (R03004, EC 3.6.1.22, 3.6.1.9). Catalysed by NAD+ diphosphatase: nudC (xcc-b100_0517); nucleoside triphosphate diphosphatase: xcc-b100_1272.
  Nicotinate D-ribonucleotide <=> Nicotinate D-ribonucleoside. Nicotinate D-ribonucleotide + H2O <=> Nicotinate D-ribonucleoside + Orthophosphate (R03346, EC 3.1.3.5). Catalysed by 5'-nucleotidase: xcc-b100_2713; 5'/3'-nucleotidase: xcc-b100_2553.
  NAD+ <=> NADP+. ATP + NAD+ <=> ADP + NADP+ (R00104, EC 2.7.1.23). Catalysed by NAD+ kinase: ppnK (xcc-b100_2714).
  dGDP <=> dGTP. dGTP + Pyruvate <=> dGDP + Phosphoenolpyruvate (R01858, EC 2.7.1.40). Catalysed by pyruvate kinase: pykA.
  dGDP <=> dGMP. ATP + dGMP <=> ADP + dGDP (R02090, EC 2.7.4.8). Catalysed by guanylate kinase: gmk.
  dCDP <=> dCMP. ATP + dCMP <=> ADP + dCDP (R01665, EC 2.7.4.25). Catalysed by CMP/dCMP kinase: xcc-b100_1985.
  4-Methyl-2-oxopentanoate <=> L-Leucine. L-Leucine + H2O + NAD+ <=> 4-Methyl-2-oxopentanoate + Ammonia + NADH + H+ (R01088, EC 1.4.1.9). Catalysed by leucine dehydrogenase: xcc-b100_3003.
  Links Enzyme N6-(lipoyl)lysine + 4-Methyl-2-oxopentanoate and [Dihydrolipoyllysine-residue (2-methylpropanoyl)transferase] S-(3-methylbutanoyl)dihydrolipoyllysine. 4-Methyl-2-oxopentanoate + Enzyme N6-(lipoyl)lysine <=> [Dihydrolipoyllysine-residue (2-methylpropanoyl)transferase] S-(3-methylbutanoyl)dihydrolipoyllysine + CO2 (R01702, EC 1.2.4.4). Catalysed by 2-oxoisovalerate dehydrogenase E1 component subunit alpha: xcc-b100_0464; 2-oxoisovalerate dehydrogenase E1 component subunit beta: pdhB.
  1,4-beta-D-Mannan <=> D-Mannose. 1,4-beta-D-Mannan + (n-1) H2O <=> n D-Mannose (R01332, EC 3.2.1.78). Catalysed by mannan endo-1,4-beta-mannosidase: manA (xcc-b100_2486).
  L-Alanine <=> D-Alanine (R00401, EC 5.1.1.1). Catalysed by alanine racemase: xcc-b100_3833.
  Formate <=> CO2. Formate + NAD+ <=> H+ + CO2 + NADH (R00519, EC 1.17.1.9). Catalysed by formate dehydrogenase major subunit: fdhA (xcc-b100_1496).
  4-Guanidinobutanamide <=> 4-Guanidinobutanoate. 4-Guanidinobutanamide + H2O <=> 4-Guanidinobutanoate + Ammonia (R03180, EC 3.5.1.4). Catalysed by amidase: xcc-b100_3430.
  L-Arginine <=> D-Arginine (R00567, EC 5.1.1.10). Catalysed by amino-acid racemase: xcc-b100_2480.
  Indole <=> L-Tryptophan. L-Serine + Indole <=> L-Tryptophan + H2O (R00674, EC 4.2.1.20). Catalysed by tryptophan synthase alpha chain: xcc-b100_1621; tryptophan synthase beta chain: xcc-b100_1619.
  Pyridoxal phosphate <=> Pyridoxamine phosphate. Pyridoxamine phosphate + H2O + Oxygen <=> Pyridoxal phosphate + Ammonia + Hydrogen peroxide (R00277, EC 1.4.3.5). Catalysed by pyridoxamine 5'-phosphate oxidase: xcc-b100_1316.
  Pyridoxamine phosphate <=> Pyridoxamine. ATP + Pyridoxamine <=> ADP + Pyridoxamine phosphate (R02493, EC 2.7.1.35). Catalysed by pyridoxine kinase: xcc-b100_2797.
  D-Gluconic acid <=> D-Glucono-1,5-lactone. D-Glucono-1,5-lactone + H2O <=> D-Gluconic acid (R01519, EC 3.1.1.17). Catalysed by gluconolactonase: gnl1, gnl2, gnl3.
  D-Glucono-1,5-lactone <=> D-Glucose. D-Glucose + Ubiquinone <=> D-Glucono-1,5-lactone + Ubiquinol (R06620, EC 1.1.5.2). Catalysed by quinoprotein glucose dehydrogenase: gcd (xcc-b100_1109), gcd (xcc-b100_2685).
  D-Gluconic acid <=> 6-Phospho-D-gluconate. ATP + D-Gluconic acid <=> ADP + 6-Phospho-D-gluconate (R01737, EC 2.7.1.12). Catalysed by gluconokinase: xcc-b100_4280.
  2-Dehydro-3-deoxy-D-gluconate <=> (4S)-4,6-Dihydroxy-2,5-dioxohexanoate. 2-Dehydro-3-deoxy-D-gluconate + NAD+ <=> (4S)-4,6-Dihydroxy-2,5-dioxohexanoate + NADH + H+ (R01542, EC 1.1.1.127). Catalysed by 2-dehydro-3-deoxy-D-gluconate 5-dehydrogenase: kduD (xcc-b100_0169).
  O-Phospho-L-serine <=> L-Cysteine. O-Phospho-L-serine + Hydrogen sulfide <=> L-Cysteine + Orthophosphate (R07274, EC 2.5.1.47). Catalysed by cysteine synthase: cysK, xcc-b100_3772.
  Tryptamine <=> Indole-3-acetaldehyde. Tryptamine + H2O + Oxygen <=> Indole-3-acetaldehyde + Ammonia + Hydrogen peroxide (R02173, EC 1.4.3.4). Catalysed by monoamine oxidase: lao.
  Thymidine <=> dTMP. ATP + Thymidine <=> ADP + dTMP (R01567, EC 2.7.1.21). Catalysed by thymidine kinase: xcc-b100_4360.
  dTTP <=> dTMP. dTTP + H2O <=> dTMP + Diphosphate (R11323, EC 3.6.1.9, 3.6.1.-). Catalysed by nucleoside triphosphate diphosphatase: xcc-b100_1272; nucleoside triphosphate pyrophosphatase: xcc-b100_1552.
  dTMP <=> Thymine. dTMP + H2O <=> Thymine + 2-Deoxy-D-ribose 1-phosphate (R12956, EC 3.2.2.10). Catalysed by pyrimidine/purine-5'-nucleotide nucleosidase: xcc-b100_1665.
  Thymidine <=> dTMP. dTMP + H2O <=> Thymidine + Orthophosphate (R01569, EC 3.1.3.5). Catalysed by 5'-nucleotidase: xcc-b100_2713; 5'/3'-nucleotidase: xcc-b100_2553.
  7,8-Diaminononanoate <=> 8-Amino-7-(carboxyamino)nonanoate. 7,8-Diaminononanoate + CO2 <=> 8-Amino-7-(carboxyamino)nonanoate (R12933, EC 6.3.3.3). Catalysed by dethiobiotin synthetase: xcc-b100_3763.
  3-Hydroxypimeloyl-CoA <=> 3-Oxopimeloyl-CoA. 3-Hydroxypimeloyl-CoA + NAD+ <=> 3-Oxopimeloyl-CoA + NADH + H+ (R05305, EC 1.1.1.35). Catalysed by 3-hydroxyacyl-CoA dehydrogenase / enoyl-CoA hydratase / 3-hydroxybutyryl-CoA epimerase: fadB3; 3-hydroxyacyl-CoA dehydrogenase: fadB2.
  3-Oxopimeloyl-CoA <=> Glutaryl-CoA. 3-Oxopimeloyl-CoA + CoA <=> Glutaryl-CoA + Acetyl-CoA (R05586, EC 2.3.1.16). Catalysed by acetyl-CoA acyltransferase: fadA2.
  Biotin <=> Biotinyl-5'-AMP. ATP + Biotin <=> Diphosphate + Biotinyl-5'-AMP (R01074, EC 6.3.4.15). Catalysed by BirA family transcriptional regulator, biotin operon repressor / biotin---[acetyl-CoA-carboxylase] ligase: xcc-b100_4124.
  Biotinyl-5'-AMP <=> Holo-[carboxylase]. Biotinyl-5'-AMP + Apo-[carboxylase] <=> AMP + Holo-[carboxylase] (R05145, EC 6.3.4.15). Catalysed by BirA family transcriptional regulator, biotin operon repressor / biotin---[acetyl-CoA-carboxylase] ligase: xcc-b100_4124.
  Allantoate <=> (S)-Ureidoglycine. Allantoate + H2O <=> (S)-Ureidoglycine + Ammonia + CO2 (R02423, EC 3.5.3.9). Catalysed by allantoate deiminase: xcc-b100_0309.
  HCO3- <=> CO2. HCO3- + H+ <=> CO2 + H2O (R10092, EC 4.2.1.1). Catalysed by carbonic anhydrase: xcc-b100_2704, cah1 (xcc-b100_2730), cah2 (xcc-b100_2879); carbonic anhydrase: xcc-b100_4183.
  (S)-Ureidoglycine <=> Glycine. (S)-Ureidoglycine + Glyoxylate <=> Glycine + Oxalureate (R10908, EC 2.6.1.112). Catalysed by (S)-ureidoglycine---glyoxylate transaminase: xcc-b100_0308.
  alpha-Maltose 1-phosphate <=> Amylose. alpha-Maltose 1-phosphate + Amylose(n) <=> Orthophosphate + Amylose(n+2) (R09994, EC 2.4.99.16). Catalysed by starch synthase (maltosyl-transferring): xcc-b100_0148.
  Starch <=> Dextrin. Starch <=> Dextrin + Maltose (R02112, EC 3.2.1.1). Catalysed by alpha-amylase: amyA (xcc-b100_3608); maltose alpha-D-glucosyltransferase / alpha-amylase: treS (xcc-b100_0149).
  Maltodextrin <=> Maltose. Maltodextrin + H2O <=> Maltose (R11262, EC 3.2.1.1). Catalysed by alpha-amylase: amyA; maltose alpha-D-glucosyltransferase / alpha-amylase: treS.
  Maltose <=> D-Glucose. Maltose + H2O <=> 2 D-Glucose (R00028, EC 3.2.1.20). Catalysed by alpha-glucosidase: xcc-b100_1014, aglA1, xcc-b100_1699.
  Maltose <=> alpha,alpha-Trehalose (R01557, EC 5.4.99.16). Catalysed by maltose alpha-D-glucosyltransferase / alpha-amylase: treS.
  Maltose <=> D-Glucose. Amylose + n D-Glucose <=> n Maltose (R05196, EC 2.4.1.25). Catalysed by 4-alpha-glucanotransferase: malQ.
  S-Adenosyl-L-homocysteine <=> S-Inosyl-L-homocysteine. S-Adenosyl-L-homocysteine + H2O <=> S-Inosyl-L-homocysteine + Ammonia (R00193, EC 3.5.4.28). Catalysed by 5-methylthioadenosine/S-adenosylhomocysteine deaminase: xcc-b100_1908.
  7,8-Dihydrobiopterin <=> Biopterin. 7,8-Dihydrobiopterin + NADP+ <=> Biopterin + NADPH + H+ (R12644, EC 1.5.1.33). Catalysed by pteridine reductase: fabG1 (xcc-b100_0765).
  Tetrahydrobiopterin <=> Biopterin. Tetrahydrobiopterin + 2 NADP+ <=> Biopterin + 2 NADPH + 2 H+ (R01812, EC 1.5.1.33). Catalysed by pteridine reductase: fabG1.
  Tetrahydrobiopterin <=> 4a-Hydroxytetrahydrobiopterin. L-Phenylalanine + Tetrahydrobiopterin + Oxygen <=> L-Tyrosine + 4a-Hydroxytetrahydrobiopterin (R07211, EC 1.14.16.1). Catalysed by phenylalanine-4-hydroxylase: phhA.
  4a-Hydroxytetrahydrobiopterin <=> Dihydrobiopterin. 4a-Hydroxytetrahydrobiopterin <=> Dihydrobiopterin + H2O (R04734, EC 4.2.1.96). Catalysed by 4a-hydroxytetrahydrobiopterin dehydratase: xcc-b100_2380.
  Tetrahydrobiopterin <=> 7,8-Dihydrobiopterin. Tetrahydrobiopterin + NADP+ <=> 7,8-Dihydrobiopterin + NADPH + H+ (R11765, EC 1.5.1.3, 1.5.1.33). Catalysed by dihydrofolate reductase: xcc-b100_3563; pteridine reductase: fabG1.
  Naringenin <=> Naringenin 7-O-beta-D-glucoside. Naringenin 7-O-beta-D-glucoside + H2O <=> Naringenin + beta-D-Glucose (R13081, EC 3.2.1.21). Catalysed by beta-glucosidase: bgl2, bgl3, bgl5, bgl6, bgl7.
  Tyramine <=> 4-Hydroxyphenylacetaldehyde. Tyramine + H2O + Oxygen <=> 4-Hydroxyphenylacetaldehyde + Ammonia + Hydrogen peroxide (R02382, EC 1.4.3.4). Catalysed by monoamine oxidase: lao.
  (S)-4-Hydroxymandelonitrile <=> Dhurrin. Dhurrin + H2O <=> (S)-4-Hydroxymandelonitrile + beta-D-Glucose (R10035, EC 3.2.1.21). Catalysed by beta-glucosidase: bgl2, bgl3, bgl5, bgl6, bgl7.
  N-Acylsphingosine <=> Glucosylceramide. Glucosylceramide + H2O <=> D-Glucose + N-Acylsphingosine (R01498, EC 3.2.1.45). Catalysed by glucosylceramidase: xcc-b100_3269.
  Reduced FMN <=> FMN. Reduced FMN + NADP+ <=> FMN + NADPH + H+ (R05706, EC 1.5.1.38). Catalysed by FMN reductase: xcc-b100_0339.
  Formaldehyde <=> S-(Hydroxymethyl)glutathione. Glutathione + Formaldehyde <=> S-(Hydroxymethyl)glutathione (R06982, EC 4.4.1.22). Catalysed by S-(hydroxymethyl)glutathione synthase: gfa (xcc-b100_0811).
  S-(Hydroxymethyl)glutathione <=> S-Formylglutathione. S-(Hydroxymethyl)glutathione + NAD+ <=> S-Formylglutathione + NADH + H+ (R06983, EC 1.1.1.284). Catalysed by S-(hydroxymethyl)glutathione dehydrogenase / alcohol dehydrogenase: adh, xcc-b100_0810.
  S-Formylglutathione <=> Formate. S-Formylglutathione + H2O <=> Formate + Glutathione (R00527, EC 3.1.2.12). Catalysed by S-formylglutathione hydrolase: fghA (xcc-b100_0812).
  (GalNAc)2 (GlcA)1 (S)2 <=> DWA-2. G12336 + H2O <=> DWA-2 + N-Acetylgalactosamine 4-sulfate (R07825, EC 3.2.1.35). Catalysed by hyaluronoglucosaminidase: xcc-b100_2329.
  Molybdoenzyme molybdenum cofactor <=> Guanylyl molybdenum cofactor. Molybdoenzyme molybdenum cofactor + GTP <=> Guanylyl molybdenum cofactor + Diphosphate (R11581, EC 2.7.7.77). Catalysed by molybdenum cofactor guanylyltransferase: xcc-b100_2301.
  Molybdoenzyme molybdenum cofactor <=> Cytidylyl molybdenum cofactor. Molybdoenzyme molybdenum cofactor + CTP <=> Cytidylyl molybdenum cofactor + Diphosphate (R11582, EC 2.7.7.76). Catalysed by molybdenum cofactor cytidylyltransferase: xcc-b100_1438.
  Dopamine <=> 3,4-Dihydroxyphenylacetaldehyde. Dopamine + H2O + Oxygen <=> 3,4-Dihydroxyphenylacetaldehyde + Ammonia + Hydrogen peroxide (R04300, EC 1.4.3.4). Catalysed by monoamine oxidase: lao.
  3-Methoxytyramine <=> 3-Methoxy-4-hydroxyphenylacetaldehyde. 3-Methoxytyramine + H2O + Oxygen <=> 3-Methoxy-4-hydroxyphenylacetaldehyde + Hydrogen peroxide + Ammonia (R04890, EC 1.4.3.4). Catalysed by monoamine oxidase: lao.
  Propanoate <=> Propanoyl-CoA. ATP + Propanoate + CoA <=> AMP + Diphosphate + Propanoyl-CoA (R00925, EC 6.2.1.1). Catalysed by acetyl-CoA synthetase: acsA.
  D-Tagatose 6-phosphate <=> D-Tagatose 1,6-bisphosphate. D-Tagatose 6-phosphate + ATP <=> D-Tagatose 1,6-bisphosphate + ADP (R03236, EC 2.7.1.11). Catalysed by ATP-dependent phosphofructokinase / diphosphate-dependent phosphofructokinase: pfkA.
  myo-Inositol 4-phosphate <=> myo-Inositol. myo-Inositol 4-phosphate + H2O <=> myo-Inositol + Orthophosphate (R01186, EC 3.1.3.25). Catalysed by myo-inositol-1(or 4)-monophosphatase: suhB.
  N-Carbamoylputrescine <=> Putrescine. N-Carbamoylputrescine + H2O <=> Putrescine + CO2 + Ammonia (R01152, EC 3.5.1.53). Catalysed by N-carbamoylputrescine amidase: xcc-b100_1981.
  4-Aminobutyraldehyde <=> 4-Aminobutanoate. 4-Aminobutyraldehyde + NADP+ + H2O <=> 4-Aminobutanoate + NADPH + H+ (R01986, EC 1.2.1.3). Catalysed by aldehyde dehydrogenase (NAD+): betB.
  4-Aminobutyraldehyde <=> 4-Aminobutanoate. 4-Aminobutyraldehyde + NAD+ + H2O <=> 4-Aminobutanoate + NADH + H+ (R02549, EC 1.2.1.3). Catalysed by aldehyde dehydrogenase (NAD+): betB.
  Putrescine <=> 4-Aminobutyraldehyde. Putrescine + Pyruvate <=> 4-Aminobutyraldehyde + L-Alanine (R08714, EC 2.6.1.113). Catalysed by putrescine---pyruvate transaminase: xcc-b100_1828.
  L-Noradrenaline <=> 3,4-Dihydroxymandelaldehyde. L-Noradrenaline + H2O + Oxygen <=> 3,4-Dihydroxymandelaldehyde + Ammonia + Hydrogen peroxide (R02532, EC 1.4.3.4). Catalysed by monoamine oxidase: lao.
  3,4-Dihydroxymandelaldehyde <=> L-Adrenaline. L-Adrenaline + H2O + Oxygen <=> 3,4-Dihydroxymandelaldehyde + Methylamine + Hydrogen peroxide (R02919, EC 1.4.3.4). Catalysed by monoamine oxidase: lao.
  L-Metanephrine <=> 3-Methoxy-4-hydroxyphenylglycolaldehyde. L-Metanephrine + H2O + Oxygen <=> 3-Methoxy-4-hydroxyphenylglycolaldehyde + Hydrogen peroxide + Methylamine (R04894, EC 1.4.3.4). Catalysed by monoamine oxidase: lao.
  3,4-Dihydroxymandelaldehyde <=> 3,4-Dihydroxyphenylethyleneglycol. 3,4-Dihydroxyphenylethyleneglycol + NAD+ <=> 3,4-Dihydroxymandelaldehyde + NADH + H+ (R04880, EC 1.1.1.1). Catalysed by S-(hydroxymethyl)glutathione dehydrogenase / alcohol dehydrogenase: adh, xcc-b100_0810.
  L-Normetanephrine <=> 3-Methoxy-4-hydroxyphenylglycolaldehyde. L-Normetanephrine + H2O + Oxygen <=> 3-Methoxy-4-hydroxyphenylglycolaldehyde + Ammonia + Hydrogen peroxide (R04893, EC 1.4.3.4). Catalysed by monoamine oxidase: lao.
  Creatinine <=> N-Methylhydantoin. Creatinine + H2O <=> N-Methylhydantoin + Ammonia (R02922, EC 3.5.4.21). Catalysed by cytosine/creatinine deaminase: codA.
  L-Glutamate 5-semialdehyde <=> L-Glutamate. L-Glutamate 5-semialdehyde + NAD+ + H2O <=> L-Glutamate + NADH + H+ (R00245, EC 1.2.1.88). Catalysed by RHH-type transcriptional regulator, proline utilization regulon repressor / proline dehydrogenase / delta 1-pyrroline-5-carboxylate dehydrogenase: xcc-b100_4021.
  3'-Phosphoadenylyl sulfate <=> Adenylyl sulfate. 3'-Phosphoadenylyl sulfate + H2O <=> Adenylyl sulfate + Orthophosphate (R00508, EC 3.1.3.7). Catalysed by 3'(2'), 5'-bisphosphate nucleotidase: xcc-b100_1271.
  Parapyruvate <=> Pyruvate. Parapyruvate <=> 2 Pyruvate (R00008, EC 4.1.3.17). Catalysed by 4-hydroxy-4-methyl-2-oxoglutarate aldolase: xcc-b100_4223.
  D-Galactose <=> D-Galactono-1,4-lactone. D-Galactose + NAD+ <=> D-Galactono-1,4-lactone + NADH + H+ (R01094, EC 1.1.1.48). Catalysed by D-galactose 1-dehydrogenase: xcc-b100_3611.
  D-Galactose <=> D-Galactono-1,4-lactone. D-Galactose + NADP+ <=> D-Galactono-1,4-lactone + NADPH + H+ (R01097, EC 1.1.1.48). Catalysed by D-galactose 1-dehydrogenase: xcc-b100_3611.
  UDP-L-arabinose <=> UDP-L-arabinofuranose (R09009, EC 5.4.99.9). Catalysed by UDP-galactopyranose mutase: glf.
  Arabinan <=> L-Arabinose. Arabinan + H2O <=> Arabinan + L-Arabinose (R01762, EC 3.2.1.55). Catalysed by alpha-L-arabinofuranosidase: abfA (xcc-b100_3148).
  Lactose <=> alpha-D-Glucose + D-Galactose. Lactose + H2O <=> alpha-D-Glucose + D-Galactose (R01678, EC 3.2.1.23). Catalysed by beta-galactosidase: bga3 (xcc-b100_3047), bga1 (xcc-b100_4328).
  sn-Glycerol 3-phosphate <=> Glycerone phosphate. sn-Glycerol 3-phosphate + NAD+ <=> Glycerone phosphate + NADH + H+ (R00842, EC 1.1.1.94). Catalysed by glycerol-3-phosphate dehydrogenase (NAD(P)+): gpsA (xcc-b100_0225).
  sn-Glycerol 3-phosphate <=> Glycerone phosphate. sn-Glycerol 3-phosphate + NADP+ <=> Glycerone phosphate + NADPH + H+ (R00844, EC 1.1.1.94). Catalysed by glycerol-3-phosphate dehydrogenase (NAD(P)+): gpsA.
  sn-Glycerol 3-phosphate <=> Glycerol. ATP + Glycerol <=> ADP + sn-Glycerol 3-phosphate (R00847, EC 2.7.1.30). Catalysed by glycerol kinase: glpK (xcc-b100_0384).
  sn-Glycerol 3-phosphate <=> Glycerone phosphate. sn-Glycerol 3-phosphate + FAD <=> Glycerone phosphate + FADH2 (R00848, EC 1.1.5.3). Catalysed by glycerol-3-phosphate dehydrogenase: glpD (xcc-b100_0386).
  1-Organyl-2-lyso-sn-glycero-3-phosphocholine <=> 1-Radyl-2-acyl-sn-glycero-3-phosphocholine. 1-Radyl-2-acyl-sn-glycero-3-phosphocholine + H2O <=> 1-Organyl-2-lyso-sn-glycero-3-phosphocholine + Carboxylate (R07387, EC 3.1.1.4). Catalysed by phospholipase A1/A2: pldA.
  1,2-Diacyl-sn-glycerol <=> Phosphatidate. ATP + 1,2-Diacyl-sn-glycerol <=> ADP + Phosphatidate (R02240, EC 2.7.1.107). Catalysed by diacylglycerol kinase (ATP): dgkA (xcc-b100_3570).
  N-Acetyl-D-glucosamine 6-phosphate <=> D-Glucosamine 6-phosphate. N-Acetyl-D-glucosamine 6-phosphate + H2O <=> D-Glucosamine 6-phosphate + Acetate (R02059, EC 3.5.1.25). Catalysed by N-acetylglucosamine-6-phosphate deacetylase: nagA (xcc-b100_0787).
  3-(Methylthio)propanoate <=> 1,2-Dihydroxy-5-(methylthio)pent-1-en-3-one. 1,2-Dihydroxy-5-(methylthio)pent-1-en-3-one + Oxygen <=> 3-(Methylthio)propanoate + Formate + CO (R07363, EC 1.13.11.53). Catalysed by 1,2-dihydroxy-3-keto-5-methylthiopentene dioxygenase: xcc-b100_2106.
  Phytic acid <=> D-myo-Inositol 1,2,4,5,6-pentakisphosphate. Phytic acid + H2O <=> D-myo-Inositol 1,2,4,5,6-pentakisphosphate + Orthophosphate (R03371, EC 3.1.3.8). Catalysed by 3-phytase: phy (xcc-b100_1788).
  Phytic acid <=> Inositol 1,2,3,5,6-pentakisphosphate. Phytic acid + H2O <=> Inositol 1,2,3,5,6-pentakisphosphate + Orthophosphate (R03372, EC 3.1.3.26). Catalysed by 4-phytase / acid phosphatase: xcc-b100_3594.
  Globotriaosylceramide <=> Globoside. H2O + Globoside <=> N-Acetyl-D-galactosamine + Globotriaosylceramide (R05963, EC 3.2.1.52). Catalysed by hexosaminidase: nahA.
  GM3 <=> GM2. GM2 + H2O <=> GM3 + N-Acetyl-D-galactosamine (R06004, EC 3.2.1.52). Catalysed by hexosaminidase: nahA.
  Pectate <=> D-Galacturonate. Pectate + H2O <=> D-Galacturonate + Pectate (R01982, EC 3.2.1.15). Catalysed by polygalacturonase: pglA1, pglA2.
  Pectate <=> 4-(4-Deoxy-alpha-D-gluc-4-enuronosyl)-D-galacturonate. Pectate <=> 4-(4-Deoxy-alpha-D-gluc-4-enuronosyl)-D-galacturonate + Pectate (R02361, EC 4.2.2.2). Catalysed by pectate lyase: pel1 (xcc-b100_1345), pel2 (xcc-b100_3710), pel3 (xcc-b100_3711).
  5-Dehydro-4-deoxy-D-glucuronate <=> (4S)-4,6-Dihydroxy-2,5-dioxohexanoate (R04383, EC 5.3.1.17). Catalysed by 4-deoxy-L-threo-5-hexosulose-uronate ketol-isomerase: kduI (xcc-b100_0168).
  Ethanolamine <=> Acetaldehyde. Ethanolamine <=> Acetaldehyde + Ammonia (R00749, EC 4.3.1.7). Catalysed by ethanolamine ammonia-lyase large subunit: xcc-b100_1918; ethanolamine ammonia-lyase small subunit: xcc-b100_1917.
  CDP-diacylglycerol <=> Phosphatidylglycerophosphate. CDP-diacylglycerol + sn-Glycerol 3-phosphate <=> CMP + Phosphatidylglycerophosphate (R01801, EC 2.7.8.5). Catalysed by CDP-diacylglycerol---glycerol-3-phosphate 3-phosphatidyltransferase: pgsA (xcc-b100_0529), xcc-b100_2066.
  Cardiolipin <=> Phosphatidylglycerol. 2 Phosphatidylglycerol <=> Cardiolipin + Glycerol (R07390, EC 2.7.8.-). Catalysed by cardiolipin synthase A/B: cls1 (xcc-b100_0016), cls3 (xcc-b100_0315), cls5 (xcc-b100_4221), cls6 (xcc-b100_4390).
  Cardiolipin <=> Phosphatidylglycerol. Phosphatidylglycerol + Phosphatidylethanolamine <=> Cardiolipin + Ethanolamine (R11062, EC 2.7.8.-). Catalysed by cardiolipin synthase C: cls4 (xcc-b100_1455).
  D-Glucose 6-phosphate <=> D-Glucose. ATP + D-Glucose <=> ADP + D-Glucose 6-phosphate (R00299, EC 2.7.1.2). Catalysed by glucokinase: glk2, glk3, glk1.
  D-Glucose 6-phosphate <=> D-Fructose 6-phosphate (R00771, EC 5.3.1.9). Catalysed by glucose-6-phosphate isomerase: pgi.
  Lactosylceramide <=> Glucosylceramide. Lactosylceramide + H2O <=> Glucosylceramide + D-Galactose (R03355, EC 3.2.1.23). Catalysed by beta-galactosidase: bga3, bga1.
  Lactosylceramide sulfate <=> Gangliotriaosylceramide-II3 sulfate. Gangliotriaosylceramide-II3 sulfate + H2O <=> Lactosylceramide sulfate + N-Acetyl-D-galactosamine (R12963, EC 3.2.1.52). Catalysed by hexosaminidase: nahA.
  Glutathione <=> Cys-Gly. Glutathione + H2O <=> Cys-Gly + L-Glutamate (R00494, EC 3.4.19.13). Catalysed by gamma-glutamyltranspeptidase / glutathione hydrolase: ggt3 (xcc-b100_0875), ggt2 (xcc-b100_1784).
  Cys-Gly <=> Glycine + L-Cysteine. Cys-Gly + H2O <=> L-Cysteine + Glycine (R00899, EC 3.4.11.1). Catalysed by leucyl aminopeptidase: pepA1 (xcc-b100_3705), pepA2 (xcc-b100_4093).
  Glutathione <=> (5-L-Glutamyl)-L-amino acid. Glutathione + L-Amino acid <=> Cys-Gly + (5-L-Glutamyl)-L-amino acid (R01262, EC 2.3.2.2). Catalysed by gamma-glutamyltranspeptidase / glutathione hydrolase: ggt3, ggt2.
  Glutathione <=> R-S-Glutathione. RX + Glutathione <=> Halide + R-S-Glutathione (R03522, EC 2.5.1.18). Catalysed by glutathione S-transferase: gst1 (xcc-b100_1120), gst2 (xcc-b100_1845), gst3 (xcc-b100_1892), xcc-b100_2867, gst4 (xcc-b100_2880), gst5 (xcc-b100_3425), xcc-b100_3530, gst6 (xcc-b100_3948).
  R-S-Glutathione <=> R-S-Cysteinylglycine. R-S-Glutathione + H2O <=> R-S-Cysteinylglycine + L-Glutamate (R03916, EC 2.3.2.2). Catalysed by gamma-glutamyltranspeptidase / glutathione hydrolase: ggt3, ggt2.
  R-S-Cysteinylglycine <=> S-Substituted L-cysteine. R-S-Cysteinylglycine + H2O <=> S-Substituted L-cysteine + Glycine (R04951, EC 3.4.11.1). Catalysed by leucyl aminopeptidase: pepA1, pepA2.
  Glutathione disulfide <=> Glutathione. 2 Glutathione + NADP+ <=> Glutathione disulfide + NADPH + H+ (R00115, EC 1.8.1.7). Catalysed by glutathione reductase (NADPH): xcc-b100_1582.
  Glutathione disulfide <=> Glutathione. Hydrogen peroxide + 2 Glutathione <=> Glutathione disulfide + 2 H2O (R00274, EC 1.11.1.9). Catalysed by glutathione peroxidase: xcc-b100_2771, xcc-b100_2885, xcc-b100_4434.
  Glutathione disulfide <=> Glutathione. 2 Glutathione + ROOH <=> Glutathione disulfide + H2O + ROH (R12578, EC 1.11.1.27). Catalysed by glutaredoxin/glutathione-dependent peroxiredoxin: xcc-b100_3298.
  L-Fucose <=> L-Fucono-1,5-lactone. L-Fucose + NAD+ <=> L-Fucono-1,5-lactone + NADH + H+ (R08926, EC 1.1.1.122). Catalysed by D-threo-aldose 1-dehydrogenase: fdh, pld.
  L-Fucono-1,5-lactone <=> L-Fuconate. L-Fucono-1,5-lactone + H2O <=> L-Fuconate (R10689, EC 3.1.1.120). Catalysed by L-fucono-1,5-lactonase: xcc-b100_4268.
  Nitroalkane <=> Nitrite. Ethylnitronate + Oxygen + Reduced FMN <=> Acetaldehyde + Nitrite + FMN + H2O (R00025, EC 1.13.12.16). Catalysed by nitronate monooxygenase: xcc-b100_3142.
  Peptide <=> L-Proline. Peptide + H2O <=> L-Proline + Peptide (R00135, EC 3.4.11.5). Catalysed by proline iminopeptidase: pip3 (xcc-b100_3515).
  4-Carboxy-4-hydroxy-2-oxoadipate <=> Oxaloacetate. 4-Carboxy-4-hydroxy-2-oxoadipate <=> Oxaloacetate + Pyruvate (R00350, EC 4.1.3.17). Catalysed by 4-hydroxy-4-methyl-2-oxoglutarate aldolase: xcc-b100_4223.
  4-Hydroxy-2-oxoglutarate <=> Glyoxylate. 4-Hydroxy-2-oxoglutarate <=> Pyruvate + Glyoxylate (R00470, EC 4.1.3.42). Catalysed by 2-dehydro-3-deoxyphosphogluconate aldolase / (4S)-4-hydroxy-2-oxoglutarate aldolase: eda.
  L-Asparagine <=> L-Aspartate. L-Asparagine + H2O <=> L-Aspartate + Ammonia (R00485, EC 3.5.1.1). Catalysed by L-asparaginase: xcc-b100_3494.
  L-Asparagine <=> L-Aspartate. ATP + L-Aspartate + L-Glutamine + H2O <=> AMP + Diphosphate + L-Asparagine + L-Glutamate (R00578, EC 6.3.5.4). Catalysed by asparagine synthase (glutamine-hydrolysing): asnB2 (xcc-b100_2866), asnB1 (xcc-b100_2908).
  ITP <=> IMP. ITP + H2O <=> IMP + Diphosphate (R00720, EC 3.6.1.66). Catalysed by XTP/dITP diphosphohydrolase: xcc-b100_0931; nucleoside triphosphate diphosphatase: xcc-b100_1272.
  ITP <=> IDP. ATP + IDP <=> ADP + ITP (R00722, EC 2.7.4.6). Catalysed by nucleoside-diphosphate kinase: xcc-b100_2280.
  Ethanol <=> Acetaldehyde. Ethanol + NADP+ <=> Acetaldehyde + NADPH + H+ (R00746, EC 1.1.1.2). Catalysed by alcohol dehydrogenase (NADP+): mtdH (xcc-b100_0032).
  Ethanol <=> Acetaldehyde. Ethanol + NAD+ <=> Acetaldehyde + NADH + H+ (R00754, EC 1.1.1.1). Catalysed by S-(hydroxymethyl)glutathione dehydrogenase / alcohol dehydrogenase: adh, xcc-b100_0810.
  D-Ribose <=> D-Ribose 5-phosphate. ATP + D-Ribose <=> ADP + D-Ribose 5-phosphate (R01051, EC 2.7.1.15). Catalysed by ribokinase: rbsK (xcc-b100_3589).
  ADP-ribose <=> D-Ribose 5-phosphate. ADP-ribose + H2O <=> AMP + D-Ribose 5-phosphate (R01054, EC 3.6.1.13, 3.6.1.-). Catalysed by ADP-ribose diphosphatase: xcc-b100_3513; ADP compounds hydrolase: xcc-b100_1270.
  O-Acetyl-L-homoserine <=> L-Homocysteine. O-Acetyl-L-homoserine + Hydrogen sulfide <=> L-Homocysteine + Acetate (R01287, EC 2.5.1.49). Catalysed by O-acetylhomoserine (thiol)-lyase: metY.
  2-Oxosuccinamate <=> Oxaloacetate. 2-Oxosuccinamate + H2O <=> Oxaloacetate + Ammonia (R00348, EC 3.5.1.3). Catalysed by omega-amidase: xcc-b100_1963.
  5-Methylcytosine <=> Thymine. 5-Methylcytosine + H2O <=> Thymine + Ammonia (R01411, EC 3.5.4.1). Catalysed by cytosine/creatinine deaminase: codA.

The pathway described above: Metabolic pathways - Xanthomonas campestris pv. campestris B100
KEGG pathway xca01100
